1579.0 (lanl/friendlyNets): genome-scale metabolic model of Lactobacillus acidophilus
File 1579.0.xml in the GitHub repository lanl/friendlyNets.

The model has 739 reactions, 713 metabolites and 474 genes. Metabolites by compartment: cytosol 635, extracellular space 78.
The model file names no subsystems; reactions are grouped by the subsystem or pathway that their identifiers have in BiGG, VMH, KEGG or MetaCyc, so a group may be only a fragment of its pathway.

Subsystems (reactions, genes):
- Reactions with no subsystem: 161, 163
- Transport: 86, 76
- Exchange and demand reactions: 81, 0
- Purine metabolism: 57, 42
- Pyrimidine metabolism: 54, 33
- Glycine, serine and threonine metabolism: 15, 12
- Porphyrin and chlorophyll metabolism: 15, 2
- Alanine, aspartate and glutamate metabolism: 14, 14
- Pentose phosphate pathway: 14, 16
- Glycolysis / Gluconeogenesis: 13, 20
- Galactose metabolism: 13, 19
- Lysine biosynthesis: 12, 7
- Amino sugar and nucleotide sugar metabolism: 11, 8
- Cysteine and methionine metabolism: 10, 7
- Terpenoid backbone biosynthesis: 10, 6
- Starch and sucrose metabolism: 9, 8
- Ubiquinone and other terpenoid-quinone biosynthesis: 9, 0
- Peptidoglycan biosynthesis: 8, 5
- Pantothenate and CoA biosynthesis: 8, 5
- Nicotinate and nicotinamide metabolism: 8, 6
- One carbon pool by folate: 8, 7
- Pyruvate metabolism: 6, 6
- Fatty acid elongation: 6, 1
- Fatty acid biosynthesis: 6, 2
- Arginine and proline metabolism: 5, 4
- Glycerophospholipid metabolism: 5, 4
- Vitamin B6 metabolism: 5, 3
- Valine, leucine and isoleucine degradation: 4, 2
- Thiamine metabolism: 4, 3
- Fructose and mannose metabolism: 3, 3
- Folate biosynthesis: 3, 2
- Carbon fixation in photosynthetic organisms: 3, 4
- Glyoxylate and dicarboxylate metabolism: 3, 2
- D-Glutamine and D-glutamate metabolism: 3, 3
- superpathway of chorismate metabolism: 3, 0
- ubiquinol-8 biosynthesis (eukaryotic): 3, 0
- mevalonate pathway III (archaea): 3, 0
- Methane metabolism: 2, 2
- Taurine and hypotaurine metabolism: 2, 4
- Riboflavin metabolism: 2, 1
- Pentose and glucuronate interconversions: 2, 2
- Propanoate metabolism: 2, 2
- Glutathione metabolism: 2, 2
- D-Alanine metabolism: 2, 5
- Citrate cycle (TCA cycle): 2, 1
- Glycerolipid metabolism: 2, 2
- Biotin metabolism: 2, 0
- UDP-N-acetylmuramoyl-pentapeptide biosynthesis III (meso-diaminopimelate containing): 2, 0
- L-methionine biosynthesis I: 2, 0
- S-adenosyl-L-methionine cycle I: 1, 1
- (aminomethyl)phosphonate degradation: 1, 1
- Phenylalanine metabolism: 1, 1
- Fatty Acid Degradation: 1, 1
- poly(ribitol phosphate) wall teichoic acid biosynthesis I (B. subtilis): 1, 1
- L-lysine biosynthesis I: 1, 1
- glycerol degradation I: 1, 2
- citrate lyase activation: 1, 1
- Synthesis and degradation of ketone bodies: 1, 1
- Aminoacyl-tRNA biosynthesis: 1, 1
- rubber biosynthesis: 1, 1
- glycerol degradation V: 1, 4
- heterolactic fermentation: 1, 1
- ATP biosynthesis: 1, 8
- superpathway of methylglyoxal degradation: 1, 1
- Sulfur metabolism: 1, 1
- oxalate degradation II: 1, 1
- enterobacterial common antigen biosynthesis: 1, 1
- phenylmercury acetate degradation: 1, 1
- Benzoate degradation: 1, 2
- L-methionine salvage from L-homocysteine: 1, 1
- Lipopolysaccharide biosynthesis: 1, 1
- 9-decynoate biosynthesis: 1, 1
- sedoheptulose bisphosphate bypass: 1, 1
- pentose phosphate pathway (oxidative branch) I: 1, 1
- glycogen degradation I: 1, 1
- Nitrogen metabolism: 1, 0
- Lysine degradation: 1, 0
- Valine, leucine and isoleucine biosynthesis: 1, 0
- Tryptophan metabolism: 1, 0
- L-lysine degradation VII: 1, 0
- trehalose biosynthesis I: 1, 0
- pyridoxal 5'-phosphate biosynthesis II: 1, 0
- L-cysteine degradation II: 1, 0

Biomass reaction biomass: 0.00719528 Siroheme + 0.00719528 Mn2+ + 0.0544956 L-Tryptophan + 0.00309563 glycerol teichoic acid (n=45), linked, unsubstituted + 0.0251172 Phosphatidylglycerol dioctadecanoyl + 0.00719528 Sulfate + 0.0251172 phosphatidylethanolamine dioctadecanoyl + 0.00719528 Fe2+ + 0.00719528 BIOT + 0.00719528 Heme + 0.0251172 Stearoylcardiolipin (B. subtilis) + 0.00309563 glycerol teichoic acid (n=45), linked, D-ala substituted + 0.00309563 tcam + 0.00719528 Ca2+ + 0.00719528 GSH + 0.00719528 5-Methyltetrahydrofolate + 0.00309563 glycerol teichoic acid (n=45), linked, glucose substituted + 0.00719528 2-Demethylmenaquinone 8 + 0.0116907 dGTP + 0.00719528 S-Adenosyl-L-methionine + 0.409331 Glycine + 0.176189 L-Phenylalanine + RNA transcription + Protein biosynthesis + 0.161028 L-Proline + 0.00719528 Calomide + 0.00719528 Tetrahydrofolate + 0.00719528 FAD + 0.0151845 TTP + 0.0424026 GTP + 0.11104 L-Tyrosine + 0.186842 L-Threonine + 0.00309563 Stearoyllipoteichoic acid (n=24), linked, unsubstituted + 0.267561 L-Alanine + 0.0261242 CTP + 0.00309563 Stearoyllipoteichoic acid (n=24), linked, glucose substituted + 0.261005 L-Glutamine + 41.2914 ATP + 0.00719528 NADP + 0.056954 L-Cysteine + 0.193398 L-Arginine + 0.00719528 Putrescine + 0.34746 L-Leucine + 0.00719528 UDP-N-acetylglucosamine + 0.00719528 CoA + 0.00719528 ACP + 0.00719528 Spermidine + 0.00309563 Stearoyllipoteichoic acid (n=24), linked, N-acetyl-D-glucosamine + 0.148326 L-Aspartate + 0.00719528 TPP + 0.00719528 Mg + 0.00309563 Bactoprenyl diphosphate + 0.00719528 NAD + DNA replication + 0.261005 L-Glutamate + 0.00309563 Peptidoglycan polymer (n subunits) + 0.0151845 dATP + 0.00719528 FMN + 0.00719528 K+ + 0.216753 L-Serine + 0.00719528 Zn2+ + 0.00719528 Menaquinone 8 + 0.307716 L-Valine + 0.148326 L-Asparagine + 41.257 H+ + 0.00309563 Stearoyllipoteichoic acid (n=24), linked, D-alanine substituted + 0.0819482 L-Histidine + 0.113498 L-Methionine + 0.00719528 Cl- + 0.0116907 dCTP + 0.00719528 Riboflavin + 0.270429 L-Isoleucine + 0.0282247 UTP + 0.00719528 fe3 + 0.323695 L-Lysine + 0.00719528 10-Formyltetrahydrofolate + 0.00719528 Ubiquinone-8 + 0.00719528 Co2+ + 0.00719528 Cu2+ + 0.00719528 Pyridoxal phosphate => 0.00719528 Dimethylbenzimidazole + Biomass + 0.00719528 Cobinamide + 41.2498 Phosphate + 0.00719528 apo-ACP + 41.257 ADP + 0.0123825 Peptidoglycan polymer (n-1 subunits) + 45.354 H2O + 0.184897 PPi